One subsystem of Results_151012_ethanol_0.25_iMM904_NADcorrected_1127_FTHFLm_YPEtoh (tlawrence3/Tasmanian-Devil), a genome-scale metabolic model of Saccharomyces cerevisiae S288C: 11 reactions and 8 genes.
The model file names no subsystems; reactions are grouped by the subsystem or pathway that their identifiers have in BiGG, VMH, KEGG or MetaCyc, so a group may be only a fragment of its pathway.

- L 2 Aminoadipate + ATP + H + Nicotinamide adenine dinucleotide phosphate reduced -> L 2 Aminoadipate 6 semialdehyde + AMP + NADP+ + Diphosphate in the cytosol. L aminoadipate semialdehyde dehydrogenase  NADPH (EC 1.2.1.95, 1.2.1.), encoded by LYS2 [YBR115C] and LYS5 [YGL154C].
- L 2 Aminoadipate 6 semialdehyde + L_Glutamate + H + Nicotinamide adenine dinucleotide phosphate reduced <-> H2O + NADP+ + L_Saccharopine in the cytosol. Saccharopine dehydrogenase  NADP  L glutamate forming (EC 1.5.1.10, 1.5.1.9), encoded by LYS9 [YNR050C].
- H2O + NAD+ + L_Saccharopine <-> 2_Oxoglutarate + H + L_Lysine + Nicotinamide adenine dinucleotide reduced in the cytosol. Saccharopine dehydrogenase  NAD  L lysine forming (EC 1.5.1.7), encoded by LYS1 [YIR034C].
- L 2 Aminoadipate + ATP + H + Nicotinamide adenine dinucleotide reduced -> L 2 Aminoadipate 6 semialdehyde + AMP + NAD+ + Diphosphate in the cytosol. L aminoadipate semialdehyde dehydrogenase  NADH (EC 1.2.1.31), encoded by LYS2 [YBR115C] and LYS5 [YGL154C].
- ATP + L_Homoserine -> ADP + H + O Phospho L homoserine in the cytosol. Homoserine kinase (EC 2.7.1.39), encoded by THR1 [YHR025W].
- H2O + O Phospho L homoserine -> Phosphate + L_Threonine in the cytosol. Threonine synthase (EC 4.2.3.1), encoded by THR4 [YCR053W].
- 2 Hydroxybutane 1 2 4 tricarboxylate <-> But 1 ene 1 2 4 tricarboxylate + H2O in the mitochondrion. 2 methylcitrate dehydratase  mitochondrial, no gene assigned.
- But 1 ene 1 2 4 tricarboxylate + H2O <-> Homoisocitrate in the mitochondrion. Homoacontinate hydratase  mitochondrial (EC 4.2.1.114, 4.2.1.36), encoded by LYS4 [YDR234W].
- Homoisocitrate + NAD+ <-> H + Nicotinamide adenine dinucleotide reduced + Oxaloglutarate in the mitochondrion. Homoisocitrate dehydrogenase (EC 1.1.1.155, 1.1.1.286, 1.1.1.87), encoded by LYS12 [YIL094C].
- H + Oxaloglutarate <-> 2_Oxoadipate + CO2 in the mitochondrion. Non enzymatic reaction (EC 1.1.1.286, 1.1.1.87), no gene assigned.
- 2_Oxobutanoate + Coenzyme_A + NAD+ -> CO2 + Nicotinamide adenine dinucleotide reduced + Propanoyl_CoA in the mitochondrion. 2 Oxobutanoate dehydrogenase, no gene assigned.

Subsystem: Threonine and Lysine Metabolism